Organism: Tannerella forsythia
Category: Metabolite Pathway / Metabolic
Propagated by homology from SMP0653502

Summary
The metabolism of 1-Acyl-sn-glycero-3-phosphoethanolamine compounds represents a tightly coordinated sequence of biosynthetic and degradative processes that connect lipid metabolism with central carbon pathways such as glycolysis. The pathway typically begins with the formation of glycerol 3-phosphate, generated through the NADPH-dependent reduction of dihydroxyacetone phosphate (DHAP) by glycerol-3-phosphate dehydrogenase, linking the lipid pathway to glycolytic intermediates. This glycerol 3-phosphate then serves as a foundational scaffold for phospholipid biosynthesis. In the first acylation step, glycerol-3-phosphate acyltransferase transfers an acyl group from a corresponding acyl-CoA (such as lauroyl-, myristoyl-, or palmitoyl-CoA) to the sn-1 position, producing a lysophosphatidic acid (LysoPA) species. A second acyl chain, typically unsaturated, is added at the sn-2 position by 1-acylglycerol-3-phosphate O-acyltransferase, forming a fully acylated phosphatidic acid (PA). This PA is then activated by CDP-diglyceride synthetase using cytidine triphosphate (CTP) to yield CDP-diacylglycerol (CDP-DG), a key intermediate in the biosynthesis of phospholipids. Through the action of phosphatidylserine synthase, L-serine is incorporated to form phosphatidylserine (PS), which is subsequently decarboxylated by phosphatidylserine decarboxylase to produce phosphatidylethanolamine (PE). This PE can then undergo N-acylation of its ethanolamine headgroup, catalyzed by phospholipase A1, which transfers an additional acyl group (often saturated) from an acyl-CoA to form 1-Acyl-sn-glycero-3-phosphoethanolamine (N-acyl-PE). At this point, the N-acyl-PE molecule may function as a membrane-associated signaling or structural lipid. However, it can also be routed back into central metabolism. Glycerophosphoryl diester phosphodiesterase hydrolyzes the compound to yield 1-acyl-sn-glycerol 3-phosphate, ethanolamine, and a proton. The liberated ethanolamine is further catabolized by ethanolamine ammonia-lyase, which converts it into acetaldehyde and ammonia. Acetaldehyde is then oxidized by acetaldehyde dehydrogenase in the presence of NAD⁺ and Coenzyme A to form acetyl-CoA, a core metabolic intermediate that feeds directly into the TCA cycle or glycolysis via the acetyl-CoA.

Pathway: 1-Acyl-sn-glycero-3-phosphoglycerol (N-C16:0) metabolism (SMP0693036)